Pyruvate metabolism in Limosilactobacillus secaliphilus
Subsystem of Lactobacillus secaliphilus strain DSM 17896 (Tjmoutinho/Lactobacillus), a genome-scale metabolic model of Limosilactobacillus secaliphilus. It holds 6 reactions and 8 genes.
The model file names no subsystems; reactions are grouped by the subsystem or pathway that their identifiers have in BiGG, VMH, KEGG or MetaCyc, so a group may be only a fragment of its pathway.

1. (R)-Lactate:ferricytochrome-c 2-oxidoreductase, EC 1.1.2.4
   2 Cytochrome c3+ + D-Lactate <-> Pyruvate + 2 H+ + 2 Cytochrome c2+  (cytosol)
   Genes: 396268_._3_._peg_._285 or 396268_._3_._peg_._845

2. ATP:pyruvate,water phosphotransferase, EC 2.7.9.2
   H2O + ATP + Pyruvate -> Phosphate + AMP + Phosphoenolpyruvate + 3 H+  (cytosol)
   Genes: 396268_._3_._peg_._623

3. (R)-Lactate:NAD+ oxidoreductase, EC 1.1.1.28
   NAD + D-Lactate <-> NADH + Pyruvate + H+  (cytosol)
   Genes: (396268_._3_._peg_._285 or 396268_._3_._peg_._845) or (396268_._3_._peg_._285 or 396268_._3_._peg_._845)

4. (S)-Lactate:ferricytochrome-c 2-oxidoreductase, EC 1.1.2.3
   2 Cytochrome c3+ + L-Lactate <-> Pyruvate + 2 H+ + 2 Cytochrome c2+  (cytosol)
   Genes: 396268_._3_._peg_._372 or 396268_._3_._peg_._427 or 396268_._3_._peg_._434

5. oxaloacetate carboxy-lyase (pyruvate-forming), EC 1.1.1.38, 1.1.1.40, 4.1.1.112
   Oxaloacetate + H+ -> CO2 + Pyruvate  (cytosol)
   Genes: 396268_._3_._peg_._111

6. (S)-malate:NAD+ oxidoreductase (decarboxylating), EC 1.1.1.38, 1.1.1.39
   NAD + L-Malate -> NADH + CO2 + Pyruvate  (cytosol)
   Genes: 396268_._3_._peg_._291

Genes: 396268_._3_._peg_._285, 396268_._3_._peg_._845, 396268_._3_._peg_._623, 396268_._3_._peg_._111, 396268_._3_._peg_._372, 396268_._3_._peg_._427, 396268_._3_._peg_._434, 396268_._3_._peg_._291